Tyrosine metabolism in Achromobacter xylosoxidans NBRC 15126 = ATCC 27061
Subsystem of AGORA 1.03 Achromobacter xylosoxidans NBRC 15126 = ATCC 27061, a genome-scale metabolic model of Achromobacter xylosoxidans NBRC 15126 = ATCC 27061. It holds 15 reactions and 40 genes.

1. 3, 4-Dihydroxyphenylethyleneglycol:NAD+ Oxidoreductase (34DHOXPEGOX), EC 1.1.1.1
   3,4-Dihydroxymandelaldehyde + proton + Nicotinamide adenine dinucleotide - reduced <=> 3,4-Dihydroxyphenylethyleneglycol + Nicotinamide adenine dinucleotide  (cytosol)
   Genes: g.208127.CDS.4117 or g.208127.CDS.5972 or g.208127.CDS.259 or g.208127.CDS.2015 or g.208127.CDS.1054

2. 3-Hydroxy-L-Tyrosine Carboxy-Lyase (3HLYTCL), EC 4.1.1.28
   L-dopa + proton => carbon dioxide + dopaminium(1+)  (cytosol)
   Genes: g.208127.CDS.5136

3. 5 carboxy 2 oxohept 3 enedioate decarboxylation (5C2O3EDDC)
   5-Carboxy-2-oxohept-3-enedioate + proton => 2-Hydroxyhepta-2-4-dienedioate + carbon dioxide  (cytosol)
   Genes: g.208127.CDS.3980 or g.208127.CDS.4751

4. 2-hydroxyhepta-2,4-diene-1,7-dioate isomerase (HHDDI)
   2-Hydroxyhepta-2-4-dienedioate <=> 2-Oxohept-3-ene-1,7-dioate  (cytosol)
   Genes: g.208127.CDS.4751 or g.208127.CDS.3980

5. 2-oxo-hept-3-ene-1,7-dioate hydratase (OHEDH), EC 4.2.1.-
   2-Oxohept-3-ene-1,7-dioate + Water => 2,4-Dihydroxyhept-2-enedioate  (cytosol)
   Genes: g.208127.CDS.2759 or g.208127.CDS.4894

6. 2,4-dihydroxyhept-2-ene-1,7-dioic acid aldolase (DHEDAA), EC 4.1.2, 4.1.2.52
   2,4-Dihydroxyhept-2-enedioate => pyruvate + Succinic semialdehyde  (cytosol)
   Genes: g.208127.CDS.4122

7. 3,4-dihydroxyphenylacetate 2,3-dioxygenase (DHPDO), EC 1.13.11.15
   (3,4-dihydroxyphenyl)acetate + O2 => 5-Carboxymethyl-2-hydroxymuconate semialdehyde + proton  (cytosol)
   Genes: g.208127.CDS.4231 or g.208127.CDS.4231

8. 4 carboxy 2 hydroxymuconate 6 semialdehyde dehydrogenase (4C2HM6SADH)
   5-Carboxymethyl-2-hydroxymuconate semialdehyde + Water + Nicotinamide adenine dinucleotide => 5-Carboxymethyl-2-hydroxymuconate + 2 proton + Nicotinamide adenine dinucleotide - reduced  (cytosol)
   Genes: g.208127.CDS.4339

9. Methylamine:(acceptor) oxidoreductase (deaminating) (MAOX2)
   Oxidized ferredoxin + Water + methylammonium => formaldehyde + Reduced ferredoxin + Ammonium  (cytosol)
   Genes: g.208127.CDS.2030 or (g.208127.CDS.2440 or g.208127.CDS.2693)

10. prephenate dehydrogenase (PPND), EC 1.3.1.12
   Nicotinamide adenine dinucleotide + Prephenate => 3-(4-hydroxyphenyl)pyruvate + carbon dioxide + Nicotinamide adenine dinucleotide - reduced  (cytosol)
   Genes: g.208127.CDS.1423

11. 4-Hydroxyphenylpyruvate:Oxygen Oxidoreductase (34HPPOR), EC 1.13.11.27
   3-(4-hydroxyphenyl)pyruvate + O2 => carbon dioxide + homogentisate  (cytosol)
   Genes: g.208127.CDS.601 or g.208127.CDS.601

12. Homogentisate:Oxygen 1, 2-Oxidoreductase (Decyclizing) (HGNTOR), EC 1.13.11.5
   homogentisate + O2 => 4-maleylacetoacetate + proton  (cytosol)
   Genes: g.208127.CDS.5525

13. Tyrosine Transaminase (TYRTA), EC 2.6.1.1, 2.6.1.5, 2.6.1.57
   2-Oxoglutarate + L-tyrosine <=> 3-(4-hydroxyphenyl)pyruvate + L-glutamate(1-)  (cytosol)
   Genes: (g.208127.CDS.4818 or g.208127.CDS.5590 or g.208127.CDS.4254 or g.208127.CDS.3365 or g.208127.CDS.5503 or g.208127.CDS.3698 or g.208127.CDS.5974 or g.208127.CDS.5881 or g.208127.CDS.3987 or g.208127.CDS.3637 or g.208127.CDS.3437 or g.208127.CDS.4554 or g.208127.CDS.692 or g.208127.CDS.1059 or g.208127.CDS.2389 or g.208127.CDS.5606 or g.208127.CDS.591) or ((g.208127.CDS.1610 or g.208127.CDS.496 or g.208127.CDS.2782) and (g.208127.CDS.1094 or g.208127.CDS.1610))

14. PrephenateNADP+ oxidoreductase(decarboxylating) (PPND2), EC 1.3.1.13
   Nicotinamide adenine dinucleotide phosphate + Prephenate => 3-(4-hydroxyphenyl)pyruvate + carbon dioxide + Nicotinamide adenine dinucleotide phosphate - reduced  (cytosol)
   Genes: g.208127.CDS.1423

15. L-Tyrosine Carboxy-Lyase (TYRCBOX), EC 4.1.1.25, 4.1.1.28
   proton + L-tyrosine => carbon dioxide + tyraminium  (cytosol)
   Genes: g.208127.CDS.5136

Genes: g.208127.CDS.4117, g.208127.CDS.5972, g.208127.CDS.259, g.208127.CDS.2015, g.208127.CDS.1054, g.208127.CDS.601, g.208127.CDS.5136, g.208127.CDS.4339, g.208127.CDS.3980, g.208127.CDS.4751, g.208127.CDS.4122, g.208127.CDS.4231, g.208127.CDS.5525, g.208127.CDS.2030, g.208127.CDS.2440, g.208127.CDS.2693, g.208127.CDS.2759, g.208127.CDS.4894, g.208127.CDS.1423, g.208127.CDS.4818, g.208127.CDS.5590, g.208127.CDS.4254, g.208127.CDS.3365, g.208127.CDS.5503, g.208127.CDS.3698, g.208127.CDS.5974, g.208127.CDS.5881, g.208127.CDS.3987, g.208127.CDS.3637, g.208127.CDS.3437, g.208127.CDS.4554, g.208127.CDS.692, g.208127.CDS.1059, g.208127.CDS.2389, g.208127.CDS.5606, g.208127.CDS.591, g.208127.CDS.1610, g.208127.CDS.496, g.208127.CDS.2782, g.208127.CDS.1094